Transport reactions in Homo sapiens (part 10 of 21)
Subsystem of blankName (saracardoso/Metabolic_Models), a genome-scale metabolic model of Homo sapiens. It holds 4034 reactions and 586 genes.

- eicosanoate [extracellular] + Na+ [extracellular] => eicosanoate [cytosol] + Na+ [cytosol]. MAR08942 (EC 6.2.1.-), encoded by SLC27A6 or SLC27A1 or SLC27A3 or SLC27A4. Closed in the default model.
- ATP [cytosol] + CoA [cytosol] + eicosanoate [extracellular] => AMP [cytosol] + eicosanoyl-CoA [cytosol] + PPi [cytosol]. Uptake of Arachidate, no gene assigned. PMID 10518211, 20086080, 12856180, 26635907. Closed in the default model.
- eicosanoyl-CoA [cytosol] <=> eicosanoyl-CoA [peroxisome]. Fatty Acid Intracellular Transport, no gene assigned.
- elaidate [extracellular] => elaidate [cytosol]. MAR00266, encoded by SLC27A6 or FABP3 or SLC27A1 or CD36 or SLC27A3 or FABP2 or FABP1 or FABP7 or FABP5 or SLC27A4 or FABP6 or FABP4 or FABP12 or FABP9. PMID 12856180, 12883891, 11023036, 1554704, 18021224, 4553030, 793184, 8725559, 8781017, 12739169. Closed in the default model.
- ATP [cytosol] + elaidate [cytosol] + H2O [cytosol] => ADP [cytosol] + elaidate [extracellular] + H+ [cytosol] + Pi [cytosol]. MAR00269, encoded by ABCA1. PMID 16858612.
- EPA [extracellular] => EPA [cytosol]. MAR00360, encoded by SLC27A6 or FABP3 or SLC27A1 or CD36 or SLC27A3 or FABP2 or FABP1 or FABP7 or FABP5 or SLC27A4 or FABP6 or FABP4 or FABP12 or FABP9.
- ATP [cytosol] + EPA [cytosol] + H2O [cytosol] => ADP [cytosol] + EPA [extracellular] + H+ [cytosol] + Pi [cytosol]. MAR00363, encoded by ABCA1. Closed in the default model.
- EPA [cytosol] <=> EPA [peroxisome]. MAR02575, no gene assigned.
- EPA [cytosol] <=> EPA [nucleus]. MAR02564, no gene assigned.
- EPA + H+ + NADPH + O2 => (18R)-HEPE + H2O + NADP+ in the cytosol. MAR02585 (EC 1.14.99.1), encoded by PTGS2 or PTGS1.
- (18R)-HEPE [cytosol] + ATP [cytosol] + H2O [cytosol] => ADP [cytosol] + H+ [cytosol] + Pi [cytosol] + (18R)-HEPE [extracellular]. Transport (ATP-Dependent) into Extracellular Space (EC 3.6.3.44), encoded by ABCC1 or ABCC4. PMID 18353444, 23945567.
- EPA [cytosol] <=> EPA [endoplasmic reticulum]. MAR02569, no gene assigned.
- henicosanoic acid [extracellular] => henicosanoic acid [cytosol]. MAR00308, encoded by SLC27A6 or FABP3 or SLC27A1 or CD36 or SLC27A3 or FABP2 or FABP1 or FABP7 or FABP5 or SLC27A4 or FABP6 or FABP4 or FABP12 or FABP9.
- ATP [cytosol] + H2O [cytosol] + henicosanoic acid [cytosol] => ADP [cytosol] + H+ [cytosol] + henicosanoic acid [extracellular] + Pi [cytosol]. MAR00311, encoded by ABCA1. Closed in the default model.
- lauric acid [extracellular] => lauric acid [cytosol]. MAR00187, encoded by SLC27A6 or FABP3 or SLC27A1 or CD36 or SLC27A3 or FABP2 or FABP1 or FABP7 or FABP5 or SLC27A4 or FABP6 or FABP4 or FABP12 or FABP9. PMID 12856180, 12883891, 11023036, 1554704, 18021224, 4553030, 793184, 8725559, 8781017, 12739169. Closed in the default model.
- ATP [cytosol] + H2O [cytosol] + lauric acid [cytosol] => ADP [cytosol] + H+ [cytosol] + lauric acid [extracellular] + Pi [cytosol]. MAR00190, encoded by CA12 or CA2 or CA9 or CA14 or CA6 or CA1 or NAE1 or CA3 or ABCA1 or AP1G1 or CA4 or CA7 or CA5B or CA5A or CA8 or CA13. PMID 16858612.
- lignocerate [extracellular] => lignocerate [cytosol]. MAR00330, encoded by SLC27A6 or FABP3 or SLC27A1 or CD36 or SLC27A3 or FABP2 or FABP1 or FABP7 or FABP5 or SLC27A4 or FABP6 or FABP4 or FABP12 or FABP9. PMID 12856180, 12883891, 11023036, 1554704, 18021224, 4553030, 793184, 8725559, 8781017, 12739169. Closed in the default model.
- ATP [cytosol] + H2O [cytosol] + lignocerate [cytosol] => ADP [cytosol] + H+ [cytosol] + lignocerate [extracellular] + Pi [cytosol]. MAR00335, encoded by ABCA1. PMID 16858612. Closed in the default model.
- lignocerate [extracellular] + Na+ [extracellular] => lignocerate [cytosol] + Na+ [cytosol]. MAR08946 (EC 6.2.1.-), encoded by SLC27A6 or SLC27A1 or SLC27A3 or SLC27A4. Closed in the default model.
- ATP [cytosol] + CoA [cytosol] + lignocerate [extracellular] => AMP [cytosol] + PPi [cytosol] + tetracosanoyl-CoA [cytosol]. Lignocerate Transport by FATP, encoded by SLC27A1 or SLC27A2.
- tetracosanoyl-CoA [cytosol] <=> tetracosanoyl-CoA [peroxisome]. MAR03019, encoded by ABCD1.
- ATP [cytosol] + H2O [cytosol] + tetracosanoyl-CoA [cytosol] => ADP [cytosol] + H+ [cytosol] + Pi [cytosol] + tetracosanoyl-CoA [peroxisome]. Transport of Lignocericyl Coenzyme A from Cytosol to Peroxisome., encoded by ABCD1 and ABCD2. PMID 17039367, 11248239, 18854420.
- linoleate [extracellular] => linoleate [cytosol]. MAR00396, encoded by SLC27A6 or FABP3 or SLC27A1 or CD36 or SLC27A3 or FABP2 or FABP1 or FABP7 or FABP5 or SLC27A4 or FABP6 or FABP4 or FABP12 or FABP9. PMID 12883891, 12856180, 11023036, 1554704, 18021224, 4553030, 793184, 8725559, 8781017, 12739169. Closed in the default model.
- ATP [cytosol] + H2O [cytosol] + linoleate [cytosol] => ADP [cytosol] + H+ [cytosol] + linoleate [extracellular] + Pi [cytosol]. MAR00399, encoded by ABCA1. PMID 16858612. Closed in the default model.
- ATP [cytosol] + CoA [cytosol] + linoleate [extracellular] => AMP [cytosol] + linoleoyl-CoA [cytosol] + PPi [cytosol]. Uptake of Linoleic Acid, encoded by SLC27A4. PMID 10518211, 20086080, 12856180, 26635907.
- ATP [cytosol] + H2O [cytosol] + linoleoyl-CoA [cytosol] => ADP [cytosol] + H+ [cytosol] + linoleoyl-CoA [peroxisome] + Pi [cytosol]. MAR03013, encoded by IDH3G or PDZD4 or ABCD1 or SLC6A8 or PNCK or DUSP9 or SSR4 or SRPK3 or BCAP31 or PLXNB3 or L1CAM. PMID 18619829.
- linoleoyl-CoA [cytosol] <=> linoleoyl-CoA [endoplasmic reticulum]. Transport Reaction (EC 2.3.1.15), no gene assigned. PMID 17466261.
- margaric acid [extracellular] => margaric acid [cytosol]. MAR00236, encoded by SLC27A6 or FABP3 or SLC27A1 or CD36 or SLC27A3 or FABP2 or FABP1 or FABP7 or FABP5 or SLC27A4 or FABP6 or FABP4 or FABP12 or FABP9.
- ATP [cytosol] + H2O [cytosol] + margaric acid [cytosol] => ADP [cytosol] + H+ [cytosol] + margaric acid [extracellular] + Pi [cytosol]. MAR00239, encoded by ABCA1. Closed in the default model.
- mead acid [extracellular] => mead acid [cytosol]. MAR00304, encoded by SLC27A6 or FABP3 or SLC27A1 or CD36 or SLC27A3 or FABP2 or FABP1 or FABP7 or FABP5 or SLC27A4 or FABP6 or FABP4 or FABP12 or FABP9.
- ATP [cytosol] + H2O [cytosol] + mead acid [cytosol] => ADP [cytosol] + H+ [cytosol] + mead acid [extracellular] + Pi [cytosol]. MAR00307, encoded by ABCA1. Closed in the default model.
- myristic acid [extracellular] => myristic acid [cytosol]. MAR00195, encoded by SLC27A6 or FABP3 or SLC27A1 or CD36 or SLC27A3 or FABP2 or FABP1 or FABP7 or FABP5 or SLC27A4 or FABP6 or FABP4 or FABP12 or FABP9. PMID 12856180, 12883891, 11023036, 1554704, 18021224, 4553030, 793184, 8725559, 8781017, 12739169. Closed in the default model.
- ATP [cytosol] + H2O [cytosol] + myristic acid [cytosol] => ADP [cytosol] + H+ [cytosol] + myristic acid [extracellular] + Pi [cytosol]. MAR00198, encoded by ABCA1. PMID 16858612.
- ATP [cytosol] + CoA [cytosol] + myristic acid [extracellular] => AMP [cytosol] + myristoyl-CoA [cytosol] + PPi [cytosol]. Uptake of Hexadecanoate, no gene assigned. PMID 10518211, 20086080, 12856180, 26635907. Closed in the default model.
- SMCFA-blood-pool => 0.125 butyrate + 0.125 decanoic acid + 0.125 heptylic acid + 0.125 hexanoic acid + 0.125 nonanoic acid + 0.125 octanoic acid + 0.125 undecylic acid + 0.125 valeric acid in the extracellular. MAR00017, no gene assigned. Closed in the default model.
- decanoic acid [extracellular] <=> decanoic acid [cytosol]. MAR00179, encoded by SLC27A6 or FABP3 or SLC27A1 or CD36 or SLC27A3 or FABP2 or FABP1 or FABP7 or FABP5 or SLC27A4 or FABP6 or FABP4 or FABP12 or FABP9. PMID 12856180, 12883891, 11023036, 1554704, 18021224, 4553030, 793184, 8725559, 8781017, 12739169.
- ATP [cytosol] + decanoic acid [cytosol] + H2O [cytosol] => ADP [cytosol] + decanoic acid [extracellular] + H+ [cytosol] + Pi [cytosol]. ATP-Binding Cassette (ABC) Tcdb:3.A.1.211.1 (EC 1.3.1.27), encoded by ABCA1. PMID 16858612. Closed in the default model.
- heptylic acid [extracellular] => heptylic acid [cytosol]. MAR00170, encoded by SLC27A6 or FABP3 or SLC27A1 or CD36 or SLC27A3 or FABP2 or FABP1 or FABP7 or FABP5 or SLC27A4 or FABP6 or FABP4 or FABP12 or FABP9. Closed in the default model.
- hexanoic acid [extracellular] <=> hexanoic acid [cytosol]. MAR00167, encoded by SLC27A6 or FABP3 or SLC27A1 or CD36 or SLC27A3 or FABP2 or FABP1 or FABP7 or FABP5 or SLC27A4 or FABP6 or FABP4 or FABP12 or FABP9.
- nonanoic acid [extracellular] <=> nonanoic acid [cytosol]. MAR00176, encoded by SLC27A6 or FABP3 or SLC27A1 or CD36 or SLC27A3 or FABP2 or FABP1 or FABP7 or FABP5 or SLC27A4 or FABP6 or FABP4 or FABP12 or FABP9.
- octanoic acid [extracellular] <=> octanoic acid [cytosol]. MAR00173, encoded by SLC27A6 or FABP3 or SLC27A1 or CD36 or SLC27A3 or FABP2 or FABP1 or FABP7 or FABP5 or SLC27A4 or FABP6 or FABP4 or FABP12 or FABP9.
- undecylic acid [extracellular] => undecylic acid [cytosol]. MAR00183, encoded by SLC27A6 or FABP3 or SLC27A1 or CD36 or SLC27A3 or FABP2 or FABP1 or FABP7 or FABP5 or SLC27A4 or FABP6 or FABP4 or FABP12 or FABP9. Closed in the default model.
- valeric acid [extracellular] <=> valeric acid [cytosol]. MAR00164, encoded by SLC27A6 or FABP3 or SLC27A1 or CD36 or SLC27A3 or FABP2 or FABP1 or FABP7 or FABP5 or SLC27A4 or FABP6 or FABP4 or FABP12 or FABP9.
- phytanic acid [extracellular] => phytanic acid [cytosol]. MAR00440, no gene assigned.
- phytanic acid [cytosol] => phytanic acid [peroxisome]. MAR03478, no gene assigned.
- ATP [cytosol] + bile-PC pool [cytosol] + H2O [cytosol] => ADP [cytosol] + bile-PC pool [extracellular] + H+ [cytosol] + Pi [cytosol]. MAR00470, encoded by ABCB4. PMID 12663868, 16622704, 17404808.
- glucosylceramide pool [cytosol] <=> glucosylceramide pool [extracellular]. MAR00770, encoded by GLTP.
- ATP [Golgi apparatus] + glucosylceramide pool [extracellular] + H2O [Golgi apparatus] => ADP [Golgi apparatus] + glucosylceramide pool [Golgi apparatus] + H+ [Golgi apparatus] + Pi [Golgi apparatus]. Endocytosis of Glucosylceramide, no gene assigned. Closed in the default model.
- glucosylceramide pool [Golgi apparatus] => glucosylceramide pool [extracellular]. Vesicle Transport of Glucosylceramide from Golgi to Extracellular, no gene assigned. Closed in the default model.
- ATP [lysosome] + glucosylceramide pool [extracellular] + H2O [lysosome] => ADP [lysosome] + glucosylceramide pool [lysosome] + H+ [lysosome] + Pi [lysosome]. Endocytosis of Glucosylceramide, no gene assigned. Closed in the default model.
- glucosylceramide pool [cytosol] <=> glucosylceramide pool [lysosome]. MAR00769, no gene assigned.
- sphingosine-1-phosphate [cytosol] <=> sphingosine-1-phosphate [extracellular]. MAR00782, no gene assigned.
- D-lactate [extracellular] + H+ [extracellular] => D-lactate [cytosol] + H+ [cytosol]. MAR03858, encoded by SLC16A8 or SLC16A6 or SLC16A7 or SLC16A3 or SLC16A1 or SLC16A4 or SLC16A5.
- D-lactate [cytosol] + H+ [cytosol] <=> D-lactate [mitochondria] + H+ [mitochondria]. MAR08513, encoded by SLC16A1.
- O2- [cytosol] => O2- [extracellular]. MAR03959, no gene assigned. Closed in the default model.
- ATP + H2O => ADP + H+ + Pi in the cytosol. MAR03964, no gene assigned. Closed in the default model.
- pyridoxal [cytosol] <=> pyridoxal [extracellular]. MAR04062, no gene assigned. PMID 14977409, 4469603.
- pyridoxal-phosphate [cytosol] <=> pyridoxal-phosphate [extracellular]. MAR04063, no gene assigned. PMID 14977409.
- xanthurenate [cytosol] <=> xanthurenate [extracellular]. MAR04249, no gene assigned. PMID 18124509, 6027578.
- methylimidazoleacetic acid [cytosol] <=> methylimidazoleacetic acid [extracellular]. MAR04432, no gene assigned.
- adenine [cytosol] <=> adenine [extracellular]. MAR04847, encoded by SLC29A2. PMID 12838422, 168203, 3728675, 8438778, 12006583, 14747464, 16595656, 17187757, 17279066, 6778226, 7479738, 7419607, 1260500.
- hypoxanthine [cytosol] <=> hypoxanthine [extracellular]. MAR04848, encoded by SLC29A2. PMID 12838422, 168203, 3728675, 8438778, 12006583, 14747464, 16595656, 17187757, 17279066, 6778226, 7479738, 7419607, 1260500.
- NH3 [cytosol] => NH3 [extracellular]. MAR04873, encoded by RHAG. PMID 3888072. Closed in the default model.
- uracil [cytosol] <=> uracil [extracellular]. MAR04882, encoded by SLC29A2. PMID 12838422, 168203, 3728675, 8438778, 12006583, 14747464, 16595656, 17187757, 17279066, 6778226, 7479738, 7419607, 1260500.
- H2O [cytosol] => H2O [extracellular]. MAR04885, encoded by AQP6 or SLC5A1 or AQP8 or AQP10 or AQP5 or AQP7 or AQP3 or AQP2 or AQP4 or AQP1 or AQP7B. PMID 3888072, 4684694. Closed in the default model.
- O2 [cytosol] <=> O2 [extracellular]. MAR04896, no gene assigned.
- 3 Na+ [extracellular] + Pi [extracellular] => 3 Na+ [cytosol] + Pi [cytosol]. MAR04910, encoded by SLC17A2 or SLC17A3 or SLC17A1 or SLC34A1 or SLC17A4 or SLC34A2. PMID 12750889, 12759754, 12806205, 12811560. Closed in the default model.
- 3 Na+ [extracellular] + 2 Pi [extracellular] => 3 Na+ [cytosol] + 2 Pi [cytosol]. MAR04911, encoded by SLC20A1 or SLC20A2.
- 2 Na+ [extracellular] + Pi [extracellular] => 2 Na+ [cytosol] + Pi [cytosol]. MAR04912, encoded by SLC20A1 or SLC20A2 or SLC34A3.
- CO2 [cytosol] <=> CO2 [extracellular]. MAR04919, no gene assigned. PMID 3888072, 911815.
- 3 Na+ [extracellular] + succinate [extracellular] => 3 Na+ [cytosol] + succinate [cytosol]. MAR04938, encoded by SLC13A3. PMID 12739168, 12915942. Closed in the default model.
- 2 Na+ [extracellular] + succinate [extracellular] => 2 Na+ [cytosol] + succinate [cytosol]. MAR04939, encoded by SLC13A2.
- UTP [cytosol] => UTP [extracellular]. MAR04947, no gene assigned. PMID 179827, 9305892. Closed in the default model.
- acetaldehyde [cytosol] <=> acetaldehyde [extracellular]. MAR04948, no gene assigned.
- urea [cytosol] <=> urea [extracellular]. MAR04949, encoded by AQP9 or SLC14A2 or SLC14A1. PMID 10505683, 10747366, 11546670, 12571750, 12856182, 8514890, 9124577.
- nicotinamide [cytosol] <=> nicotinamide [extracellular]. MAR04969, no gene assigned. PMID 17928533.
- thymine [cytosol] => thymine [extracellular]. MAR04980, encoded by SLC29A2. PMID 12838422, 168203, 3728675, 8438778, 12006583, 14747464, 16595656, 17187757, 17279066, 6778226, 7479738, 7419607, 1260500. Closed in the default model.
- guanine [cytosol] => guanine [extracellular]. MAR04985, encoded by SLC29A2. PMID 12838422, 168203, 3728675, 8438778, 12006583, 14747464, 16595656, 17187757, 17279066, 6778226, 7479738, 7419607, 1260500. Closed in the default model.
- H2S [cytosol] <=> H2S [extracellular]. MAR04990, no gene assigned.
- pyridoxine [cytosol] <=> pyridoxine [extracellular]. MAR04993, no gene assigned. PMID 14977409.
- spermidine [cytosol] <=> spermidine [extracellular]. MAR04994, encoded by SLC22A1. PMID 1526979.
- glucosamine [extracellular] => glucosamine [cytosol]. MAR04996, encoded by SLC2A1 or SLC2A2 or SLC2A4. PMID 12750891.
- ethanol [cytosol] <=> ethanol [extracellular]. MAR05000, no gene assigned.
- ribitol [cytosol] <=> ribitol [extracellular]. MAR05002, no gene assigned. PMID 15234337.
- bilirubin [extracellular] + Na+ [extracellular] => bilirubin [cytosol] + Na+ [cytosol]. MAR05005, encoded by CP. PMID 11023036, 1554704, 18021224, 4553030, 8725559. Closed in the default model.
- NO [cytosol] <=> NO [extracellular]. MAR05009, no gene assigned.
- pyridoxamine [cytosol] <=> pyridoxamine [extracellular]. MAR05010, no gene assigned. PMID 14977409.
- methylglyoxal [cytosol] <=> methylglyoxal [extracellular]. MAR05011, no gene assigned.
- D-3-amino-isobutanoate [cytosol] => D-3-amino-isobutanoate [extracellular]. MAR05020, no gene assigned.
- NH4+ [cytosol] => NH4+ [extracellular]. MAR05023, encoded by RHAG. Closed in the default model.
- albumin [cytosol] => albumin [extracellular]. MAR05198, no gene assigned. PMID 15843442, 2396980, 3578517, 9160046. Closed in the default model.
- albumin [extracellular] => albumin [lysosome]. MAR05197, no gene assigned. PMID 15843442, 2396980, 3578517, 9160046. Closed in the default model.
- antichymotrypsin [cytosol] => antichymotrypsin [extracellular]. MAR05200, no gene assigned. Closed in the default model.
- antichymotrypsin [extracellular] => antichymotrypsin [lysosome]. MAR05199, no gene assigned. Closed in the default model.
- antitrypsin [cytosol] => antitrypsin [extracellular]. MAR05202, no gene assigned. PMID 12023832, 15843442, 2396980, 3578517, 7544533, 9160046. Closed in the default model.
- antitrypsin [extracellular] => antitrypsin [lysosome]. MAR05201, no gene assigned. PMID 12023832, 15843442, 2396980, 3578517, 7544533, 9160046. Closed in the default model.
- apoA1 [cytosol] => apoA1 [extracellular]. MAR05206, no gene assigned. PMID 15976321, 16680030. Closed in the default model.
- apoA1 [extracellular] => apoA1 [lysosome]. MAR05204, no gene assigned. PMID 12006608. Closed in the default model.
- fibrinogen [cytosol] => fibrinogen [extracellular]. MAR05213, no gene assigned. PMID 10766195, 11460506, 18676163, 2695254. Closed in the default model.
- fibrinogen [extracellular] => fibrinogen [lysosome]. MAR05212, no gene assigned. PMID 10766195, 11460506, 18676163, 2695254. Closed in the default model.
- haptoglobin [cytosol] => haptoglobin [extracellular]. MAR05215, no gene assigned. Closed in the default model.
- haptoglobin [extracellular] => haptoglobin [lysosome]. MAR05214, no gene assigned. Closed in the default model.
- plasminogen [cytosol] => plasminogen [extracellular]. MAR05216, no gene assigned. Closed in the default model.
- plasminogen [extracellular] => plasminogen [lysosome]. MAR05217, no gene assigned. Closed in the default model.
- prothrombin [cytosol] => prothrombin [extracellular]. MAR05219, no gene assigned. Closed in the default model.
- prothrombin [extracellular] => prothrombin [lysosome]. MAR05218, no gene assigned. Closed in the default model.
- MAM00186c [cytosol] <=> MAM00186s [extracellular]. MAR05221, no gene assigned.
- MAM00186s [extracellular] => MAM00186l [lysosome]. MAR05220, no gene assigned. Closed in the default model.
- LPL [cytosol] => LPL [extracellular]. MAR05231, no gene assigned. Closed in the default model.
- HDL remnant [extracellular] => HDL remnant [lysosome]. MAR05232, no gene assigned. Closed in the default model.
- HDL [endoplasmic reticulum] => HDL [extracellular]. MAR05236, no gene assigned. Closed in the default model.
- LDL remnant [extracellular] => LDL remnant [lysosome]. MAR05237, no gene assigned.
- LDL [endoplasmic reticulum] => LDL [extracellular]. MAR05240, no gene assigned. Closed in the default model.
- chylomicron remnant [extracellular] => chylomicron remnant [lysosome]. MAR05246, encoded by LDLR. Closed in the default model.
- ATP [cytosol] + H2O [cytosol] + K+ [extracellular] + Na+ [cytosol] => ADP [cytosol] + H+ [cytosol] + K+ [cytosol] + Na+ [extracellular] + Pi [cytosol]. MAR05295 (EC 3.6.3.9), encoded by (ATP1B4 and FXYD2 and ATP1A1) or (ATP1A2 and ATP1B2 and FXYD2) or (ATP1A2 and ATP1B3 and FXYD2) or (ATP1B4 and ATP1A3 and FXYD2) or (ATP1A3 and FXYD2 and ATP1B1) or (ATP1A3 and ATP1B2 and FXYD2) or (ATP1B3 and ATP1A3 and FXYD2) or (ATP1B4 and ATP1A4 and FXYD2) or (ATP1A4 and FXYD2 and ATP1B1) or (ATP1B2 and ATP1A4 and FXYD2) or (ATP1B3 and ATP1A4 and FXYD2) or (FXYD2 and ATP1B1 and ATP1A1) or (ATP1B2 and FXYD2 and ATP1A1) or (ATP1B3 and FXYD2 and ATP1A1) or (ATP1A2 and ATP1B4 and FXYD2) or (ATP1A2 and FXYD2 and ATP1B1). PMID 2835623, 6258180.
- methanol [cytosol] <=> methanol [extracellular]. MAR05296, no gene assigned.
- ATP [cytosol] <=> ATP [extracellular]. MAR05303, no gene assigned. PMID 10913128, 11147574, 11557556, 12269403, 14613890, 15210701, 15958381, 17124168, 179827, 18697206, 3031070, 3244197, 9305892.
- H+ [extracellular] + Pi [extracellular] => H+ [cytosol] + Pi [cytosol]. MAR05413, encoded by SLC20A1 or SLC20A2.
- ATP [cytosol] + H2O [cytosol] + 2 K+ [extracellular] + 3 Na+ [cytosol] => ADP [cytosol] + H+ [cytosol] + 2 K+ [cytosol] + 3 Na+ [extracellular] + Pi [cytosol]. MAR05429, encoded by (ATP1B4 and FXYD2 and ATP1A1) or (ATP1A2 and ATP1B2 and FXYD2) or (ATP1A2 and ATP1B3 and FXYD2) or (ATP1B4 and ATP1A3 and FXYD2) or (ATP1A3 and FXYD2 and ATP1B1) or (ATP1A3 and ATP1B2 and FXYD2) or (ATP1B3 and ATP1A3 and FXYD2) or (ATP1B4 and ATP1A4 and FXYD2) or (ATP1A4 and FXYD2 and ATP1B1) or (ATP1B2 and ATP1A4 and FXYD2) or (ATP1B3 and ATP1A4 and FXYD2) or (FXYD2 and ATP1B1 and ATP1A1) or (ATP1B2 and FXYD2 and ATP1A1) or (ATP1B3 and FXYD2 and ATP1A1) or (ATP1A2 and ATP1B4 and FXYD2) or (ATP1A2 and FXYD2 and ATP1B1).
- H+ [cytosol] + Na+ [extracellular] => H+ [extracellular] + Na+ [cytosol]. MAR05430, encoded by SLC9A3 or SLC9A1 or SLC9A2 or SLC9A5 or SLC9A4 or SLC9A9. Closed in the default model.
- K+ [cytosol] => K+ [extracellular]. MAR05433, encoded by (ABCC8 and KCNJ8) or (ABCC9 and KCNJ8) or (ABCC8 and KCNJ11) or (ABCC9 and KCNJ11). Closed in the default model.
- 2 Na+ [extracellular] + taurolithocholate [extracellular] => 2 Na+ [cytosol] + taurolithocholate [cytosol]. MAR05435, encoded by SLC10A1 or SLC10A2. PMID 11076396, 11819755, 17404808, 6384004. Closed in the default model.
- glycolithocholate [extracellular] + 2 Na+ [extracellular] => glycolithocholate [cytosol] + 2 Na+ [cytosol]. MAR05436, encoded by SLC10A1 or SLC10A2. PMID 11076396, 11819755, 17404808, 6384004. Closed in the default model.
- 2 Na+ [extracellular] + tauroursodeoxycholate [extracellular] => 2 Na+ [cytosol] + tauroursodeoxycholate [cytosol]. MAR05437, encoded by SLC10A1 or SLC10A2. PMID 11076396, 11819755, 17404808, 6384004. Closed in the default model.
- glycoursodeoxycholate [extracellular] + 2 Na+ [extracellular] => glycoursodeoxycholate [cytosol] + 2 Na+ [cytosol]. MAR05438, encoded by SLC10A1 or SLC10A2. PMID 11076396, 11819755, 17404808, 6384004. Closed in the default model.
- bilirubin [extracellular] => bilirubin [cytosol]. MAR05440, no gene assigned. PMID 12883891, 12856180, 11023036, 1554704, 18021224, 4553030, 793184, 8725559, 8781017, 12739169. Closed in the default model.
- citrate [extracellular] + H+ [extracellular] => citrate [cytosol] + H+ [cytosol]. MAR05993, no gene assigned.
- citrate [extracellular] + Na+ [extracellular] => citrate [cytosol] + Na+ [cytosol]. MAR05994, encoded by SLC13A2 or SLC13A5. Closed in the default model.
- citrate [extracellular] + 2 Na+ [extracellular] => citrate [cytosol] + 2 Na+ [cytosol]. MAR05995, encoded by SLC13A2. Closed in the default model.
- citrate [extracellular] + 3 Na+ [extracellular] => citrate [cytosol] + 3 Na+ [cytosol]. MAR05996, encoded by SLC7A6 or SLC13A3. PMID 12739168, 12915942. Closed in the default model.
- citrate [extracellular] + 4 Na+ [extracellular] => citrate [cytosol] + 4 Na+ [cytosol]. MAR05997, encoded by SLC13A5. PMID 12915942. Closed in the default model.
- Na+ [extracellular] + Pi [extracellular] => Na+ [cytosol] + Pi [cytosol]. MAR06057, encoded by SLC17A1. PMID 12811560. Closed in the default model.
- prostaglandin F2alpha [extracellular] => prostaglandin F2alpha [cytosol]. MAR06247, encoded by SLC22A2 or SLC22A3 or SLCO2A1 or SLC22A1. PMID 12883891, 12856180, 11023036, 1554704, 18021224, 4553030, 793184, 8725559, 8781017, 12739169. Closed in the default model.
- 20-hydroxy-arachidonate [cytosol] => 20-hydroxy-arachidonate [extracellular]. MAR06252, no gene assigned. PMID 12883891, 12856180, 11023036, 1554704, 18021224, 4553030, 793184, 8725559, 8781017, 12739169. Closed in the default model.
- prostaglandin D2 [extracellular] => prostaglandin D2 [cytosol]. MAR06266, encoded by SLCO2A1. PMID 12883891, 12856180, 11023036, 1554704, 18021224, 4553030, 793184, 8725559, 8781017, 12739169.
- ATP [cytosol] + H2O [cytosol] + lipoic acid [extracellular] + 2 Na+ [extracellular] => ADP [cytosol] + H+ [cytosol] + lipoic acid [cytosol] + 2 Na+ [cytosol] + Pi [cytosol]. MAR06406, encoded by SLC5A6. PMID 16415531.
- alpha-tocotrienol [cytosol] <=> alpha-tocotrienol [extracellular]. MAR06424, no gene assigned.
- gamma-tocotrienol [extracellular] => gamma-tocotrienol [cytosol]. MAR06439, no gene assigned. Closed in the default model.
- gamma-tocotrienol [cytosol] => gamma-tocotrienol [endoplasmic reticulum]. MAR06440, no gene assigned. Closed in the default model.
- gamma-tocopherol [cytosol] <=> gamma-tocopherol [extracellular]. MAR06462, no gene assigned.
- alpha-tocopherol [cytosol] <=> alpha-tocopherol [extracellular]. MAR06474, encoded by NPC1L1 and SCARB1.
- FAD [cytosol] <=> FAD [extracellular]. MAR06512, encoded by MTREX or PHPT1 or MTMR1 or PLPP1 or TRNT1 or MTMR2 or SGPP1 or MTMR6 or PLPP2 or PLPP3 or SGPP2. PMID 14977409, 17466261.
- hydrogen-cyanide [cytosol] <=> hydrogen-cyanide [extracellular]. MAR06516, no gene assigned.
- retinol [extracellular] => retinol [cytosol]. MAR06628, encoded by (RBP1 and STRA6 and RBP4) or (RBP2 and STRA6 and RBP4).
- retinol [cytosol] <=> retinol [endoplasmic reticulum]. MAR06629, no gene assigned.
- benzo[a]pyrene [extracellular] => benzo[a]pyrene [cytosol]. MAR07109, no gene assigned. Closed in the default model.
- naphthalene [extracellular] => naphthalene [cytosol]. MAR07111, no gene assigned. Closed in the default model.
- aflatoxin B1 [extracellular] => aflatoxin B1 [cytosol]. MAR07113, no gene assigned. Closed in the default model.
- trichloroethene [extracellular] => trichloroethene [cytosol]. MAR07115, no gene assigned. Closed in the default model.
- bromobenzene [extracellular] => bromobenzene [cytosol]. MAR07117, no gene assigned. Closed in the default model.
- 7,12-dimethylbenz[a]anthracene [extracellular] => 7,12-dimethylbenz[a]anthracene [cytosol]. MAR07119, no gene assigned. Closed in the default model.
- 4-(n-nitrosomethylamino)-1-(3-pyridyl)-1-butanone [extracellular] => 4-(n-nitrosomethylamino)-1-(3-pyridyl)-1-butanone [cytosol]. MAR07121, no gene assigned.
- 1-nitronaphthalene [extracellular] => 1-nitronaphthalene [cytosol]. MAR07123, no gene assigned. Closed in the default model.
- 1,1-dichloroethylene [extracellular] => 1,1-dichloroethylene [cytosol]. MAR07125, no gene assigned. Closed in the default model.
- 1,2-dibromoethane [extracellular] => 1,2-dibromoethane [cytosol]. MAR07127, no gene assigned. Closed in the default model.
- heparan sulfate proteoglycan [Golgi apparatus] => heparan sulfate proteoglycan [extracellular]. MAR07223, no gene assigned.
- heparan sulfate proteoglycan [extracellular] => heparan sulfate proteoglycan [lysosome]. MAR07224, no gene assigned.
- xylitol [cytosol] <=> xylitol [extracellular]. MAR07253, no gene assigned.
- keratan sulfate I [Golgi apparatus] => keratan sulfate I [extracellular]. MAR07372, no gene assigned.
- keratan sulfate I [extracellular] => keratan sulfate I [lysosome]. MAR07374, no gene assigned.
- keratan sulfate II (core 2-linked) [Golgi apparatus] => keratan sulfate II (core 2-linked) [extracellular]. MAR07453, no gene assigned.
- keratan sulfate II (core 2-linked) [extracellular] => keratan sulfate II (core 2-linked) [lysosome]. MAR07454, no gene assigned.
- keratan sulfate II (core 4-linked) [Golgi apparatus] => keratan sulfate II (core 4-linked) [extracellular]. MAR07482, no gene assigned.
- keratan sulfate II (core 4-linked) [extracellular] => keratan sulfate II (core 4-linked) [lysosome]. MAR07483, no gene assigned.
- chondroitin sulfate A (GalNAc4S-GlcA) proteoglycan [Golgi apparatus] => chondroitin sulfate A (GalNAc4S-GlcA) proteoglycan [extracellular]. MAR07499, encoded by SLC29A2.
- chondroitin sulfate A (GalNAc4S-GlcA) proteoglycan [extracellular] => chondroitin sulfate A (GalNAc4S-GlcA) proteoglycan [lysosome]. MAR07500, no gene assigned.
- chondroitin sulfate B - dermatan sulfate (IdoA2S-GalNAc4S) proteoglycan [Golgi apparatus] => chondroitin sulfate B - dermatan sulfate (IdoA2S-GalNAc4S) proteoglycan [extracellular]. MAR07511, no gene assigned.
- chondroitin sulfate B - dermatan sulfate (IdoA2S-GalNAc4S) proteoglycan [extracellular] => chondroitin sulfate B - dermatan sulfate (IdoA2S-GalNAc4S) proteoglycan [lysosome]. MAR07512, no gene assigned.
- chondroitin sulfate C (GalNAc6S-GlcA) proteoglycan [Golgi apparatus] => chondroitin sulfate C (GalNAc6S-GlcA) proteoglycan [extracellular]. MAR07523, no gene assigned. Closed in the default model.
- chondroitin sulfate C (GalNAc6S-GlcA) proteoglycan [extracellular] => chondroitin sulfate C (GalNAc6S-GlcA) proteoglycan [lysosome]. MAR07524, no gene assigned.
- chondroitin sulfate D (GlcNAc6S-GlcA2S) proteoglycan [Golgi apparatus] => chondroitin sulfate D (GlcNAc6S-GlcA2S) proteoglycan [extracellular]. MAR07539, no gene assigned.
- chondroitin sulfate D (GlcNAc6S-GlcA2S) proteoglycan [extracellular] => chondroitin sulfate D (GlcNAc6S-GlcA2S) proteoglycan [lysosome]. MAR07540, no gene assigned.
- chondroitin sulfate E (GalNAc4,6diS-GlcA) proteoglycan [Golgi apparatus] => chondroitin sulfate E (GalNAc4,6diS-GlcA) proteoglycan [extracellular]. MAR07555, no gene assigned.
- chondroitin sulfate E (GalNAc4,6diS-GlcA) proteoglycan [extracellular] => chondroitin sulfate E (GalNAc4,6diS-GlcA) proteoglycan [lysosome]. MAR07556, no gene assigned.
- PA6 [Golgi apparatus] => PA6 [extracellular]. MAR07579, no gene assigned.
- PA6 [extracellular] => PA6 [lysosome]. MAR07581, no gene assigned.
- n2m2nmasn [Golgi apparatus] <=> n2m2nmasn [extracellular]. MAR07583, no gene assigned.
- n2m2nmasn [extracellular] => n2m2nmasn [lysosome]. MAR07584, no gene assigned.
- 2-acetyl-1-alkyl-sn-glycero-3-phosphocholine [cytosol] <=> 2-acetyl-1-alkyl-sn-glycero-3-phosphocholine [extracellular]. MAR07608, no gene assigned.
- 1-organyl-2-lyso-sn-glycero-3-phosphocholine [cytosol] => 1-organyl-2-lyso-sn-glycero-3-phosphocholine [extracellular]. MAR07609, no gene assigned. Closed in the default model.
- 3 5-hydroxy-L-tryptophan [cytosol] + 2 ATP [cytosol] + 2 H2O [cytosol] => 3 5-hydroxy-L-tryptophan [extracellular] + 2 ADP [cytosol] + 2 H+ [cytosol] + 2 Pi [cytosol]. MAR07634, encoded by SLC18A1 or SLC18A2.
- 3 adrenaline [cytosol] + 2 ATP [cytosol] + 2 H2O [cytosol] => 2 ADP [cytosol] + 3 adrenaline [extracellular] + 2 H+ [cytosol] + 2 Pi [cytosol]. MAR07635, encoded by SLC18A1 or SLC18A2.
- 1-methylnicotinamide [cytosol] + ATP [cytosol] + H2O [cytosol] => 1-methylnicotinamide [extracellular] + ADP [cytosol] + H+ [cytosol] + Pi [cytosol]. MAR07679, no gene assigned. Closed in the default model.
- 1-methylnicotinamide [cytosol] <=> 1-methylnicotinamide [extracellular]. MAR09618, encoded by SLC22A2 or SLC22A1.
- cys-gly [extracellular] + 2 H+ [extracellular] => cys-gly [cytosol] + 2 H+ [cytosol]. MAR07680, encoded by SLC15A1 or SLC15A2.
- PNP [cytosol] => PNP [extracellular]. MAR07690, no gene assigned. Closed in the default model.
- ATP [cytosol] + cAMP [cytosol] + H2O [cytosol] => ADP [cytosol] + cAMP [extracellular] + H+ [cytosol] + Pi [cytosol]. MAR07691, encoded by ABCC5 or ABCC11 or ABCC4.
- ATP [cytosol] + cGMP [cytosol] + H2O [cytosol] => ADP [cytosol] + cGMP [extracellular] + H+ [cytosol] + Pi [cytosol]. MAR07692, encoded by ABCC5 or ABCC11 or ABCC4.
- heme [cytosol] => heme [extracellular]. MAR07735, encoded by SLC46A1. PMID 17129779. Closed in the default model.
- NAD+ [cytosol] => NAD+ [extracellular]. MAR07774, no gene assigned.
- ADP [cytosol] => ADP [extracellular]. MAR07781, no gene assigned. Closed in the default model.
- CTP [cytosol] => CTP [extracellular]. MAR07787, no gene assigned. Closed in the default model.
- CO [cytosol] <=> CO [extracellular]. MAR07798, no gene assigned.
- ethanolamine [cytosol] <=> ethanolamine [extracellular]. MAR07896, no gene assigned.
- ITP [cytosol] <=> ITP [extracellular]. MAR07898, no gene assigned.
- dITP [cytosol] <=> dITP [extracellular]. MAR07900, no gene assigned.
- malonate [cytosol] => malonate [extracellular]. MAR07903, no gene assigned. Closed in the default model.
- Na+ [extracellular] + selenate [extracellular] => Na+ [cytosol] + selenate [cytosol]. MAR07904, encoded by SLC13A1.
- ADP-ribose [cytosol] <=> ADP-ribose [extracellular]. MAR07905, encoded by CD38.
- dihydroneopterin [cytosol] => dihydroneopterin [extracellular]. MAR07906, no gene assigned. Closed in the default model.
- 6beta-hydroxytestosterone [cytosol] => 6beta-hydroxytestosterone [extracellular]. MAR07961, no gene assigned. Closed in the default model.
- ATP [cytosol] + estrone-glucuronide [cytosol] + H2O [cytosol] => ADP [cytosol] + estrone-glucuronide [extracellular] + H+ [cytosol] + Pi [cytosol]. MAR07964, encoded by ABCC3.
- androsterone-glucuronide [cytosol] + ATP [cytosol] + H2O [cytosol] => ADP [cytosol] + androsterone-glucuronide [extracellular] + H+ [cytosol] + Pi [cytosol]. MAR07967, encoded by ABCC1.
- 5alpha-dihydrotestosterone-sulfate [cytosol] => 5alpha-dihydrotestosterone-sulfate [extracellular]. MAR07975, no gene assigned. Closed in the default model.
- testosterone sulfate [cytosol] => testosterone sulfate [extracellular]. MAR07979, no gene assigned. Closed in the default model.
- ATP [cytosol] + etiocholan-3alpha-ol-17-one 3-glucuronide [cytosol] + H2O [cytosol] => ADP [cytosol] + etiocholan-3alpha-ol-17-one 3-glucuronide [extracellular] + H+ [cytosol] + Pi [cytosol]. MAR07982, encoded by ABCC1.
- 16-glucuronide-estriol [cytosol] + ATP [cytosol] + H2O [cytosol] => 16-glucuronide-estriol [extracellular] + ADP [cytosol] + H+ [cytosol] + Pi [cytosol]. MAR07986, encoded by ABCC1. Closed in the default model.
- 5alpha-dihydrotestosterone-glucuronide [cytosol] + ATP [cytosol] + H2O [cytosol] => 5alpha-dihydrotestosterone-glucuronide [extracellular] + ADP [cytosol] + H+ [cytosol] + Pi [cytosol]. MAR07990, encoded by ABCC1. Closed in the default model.
- vitamin D2 [cytosol] <=> vitamin D2 [extracellular]. MAR07994, no gene assigned.
- 25-hydroxyvitamin D2 [cytosol] <=> 25-hydroxyvitamin D2 [extracellular]. MAR07997, no gene assigned.
- calcidiol [cytosol] <=> calcidiol [extracellular]. MAR08010, no gene assigned.
- [protein]-L-lysine [cytosol] => [protein]-L-lysine [extracellular]. MAR08023, no gene assigned. Closed in the default model.
- [protein]-L-lysine [extracellular] <=> [protein]-L-lysine [nucleus]. Peptide (Lysine) Nuclear Transport via Diffusion (EC 3.1.4.17), no gene assigned.
- debrisoquin [cytosol] <=> debrisoquin [extracellular]. MAR08031, encoded by SLC22A2.
- 4-hydroxy-debrisoquine [cytosol] <=> 4-hydroxy-debrisoquine [extracellular]. MAR08033, no gene assigned.
- 4-nitrocatechol [cytosol] => 4-nitrocatechol [extracellular]. MAR08035, no gene assigned. Closed in the default model.
- coumarin [cytosol] => coumarin [extracellular]. MAR08039, no gene assigned. Closed in the default model.
- umbelliferone [cytosol] => umbelliferone [extracellular]. MAR08041, no gene assigned. Closed in the default model.
- antipyrine [cytosol] <=> antipyrine [extracellular]. MAR08042, no gene assigned.
- edaravone [cytosol] <=> edaravone [extracellular]. MAR08044, no gene assigned.
- omeprazole [cytosol] <=> omeprazole [extracellular]. MAR08045, no gene assigned.
- 5-hydroxy-omeprazole [cytosol] <=> 5-hydroxy-omeprazole [extracellular]. MAR08047, no gene assigned.
- paclitaxel [cytosol] => paclitaxel [extracellular]. MAR08048, no gene assigned. Closed in the default model.
- 6-hydroxypaclitaxel [cytosol] => 6-hydroxypaclitaxel [extracellular]. MAR08050, no gene assigned. Closed in the default model.
- tolbutamide [cytosol] => tolbutamide [extracellular]. MAR08051, no gene assigned. Closed in the default model.
- 4-hydroxy-tolbutamide [cytosol] => 4-hydroxy-tolbutamide [extracellular]. MAR08053, no gene assigned. Closed in the default model.
- nifedipine [cytosol] => nifedipine [extracellular]. MAR08054, no gene assigned. Closed in the default model.
- hydroxy-nifedipine [cytosol] => hydroxy-nifedipine [extracellular]. MAR08056, no gene assigned. Closed in the default model.
- ebastine [cytosol] => ebastine [extracellular]. MAR08057, no gene assigned. Closed in the default model.
- hydroxylated-ebastine [cytosol] => hydroxylated-ebastine [extracellular]. MAR08061, no gene assigned. Closed in the default model.
- deoxyribose [cytosol] => deoxyribose [extracellular]. MAR08073, no gene assigned. Closed in the default model.
- 2-methylcitrate [cytosol] <=> 2-methylcitrate [extracellular]. MAR08079, no gene assigned.
- 3,4-dihydroxyphenylethyleneglycol [cytosol] <=> 3,4-dihydroxyphenylethyleneglycol [extracellular]. MAR08080, no gene assigned.
- norepinephrine sulfate [cytosol] => norepinephrine sulfate [extracellular]. MAR08095, no gene assigned.